One subsystem of AGORA2 Bacillus cereus ISP3191, a genome-scale metabolic model of Bacillus cereus ISP3191, version 2.01: 34 reactions and 62 genes.

reaction | equation | compartment | EC | gene rule | PMID
6-phospho-beta-glucosidase | H2O + Salicin 6-phosphate -> 2-(Hydroxymethyl)phenol + D-Glucose 6-phosphate | cytosol | 3.2.1.86 | IGW_RS25675 or WP_000145749.1 | -
alpha-D-Glucose 6-phosphate ketol-isomerase | D-Glucose 6-phosphate <-> beta-D-glucose 6-phosphate | cytosol | 5.3.1.9 | WP_000103658.1 or IGW_RS27115 | -
beta-D-Glucose 6-phosphate ketol-isomerase | beta-D-glucose 6-phosphate <-> D-Fructose 6-phosphate | cytosol | 5.3.1.9 | IGW_RS27115 or WP_000103658.1 | -
Phosphofructokinase | ATP + D-Fructose 6-phosphate -> ADP + D-Fructose 1,6-bisphosphate + H+ | cytosol | 2.7.1.11 | 1053216.3.292_22.peg | -
Fructose-Bisphosphate Aldolase | D-Fructose 1,6-bisphosphate <-> Dihydroxyacetone phosphate + Glyceraldehyde 3-phosphate | cytosol | 4.1.2.13 | 1053216.3.4928_5.peg | -
Triose-Phosphate Isomerase | Dihydroxyacetone phosphate <-> Glyceraldehyde 3-phosphate | cytosol | 5.3.1.1 | 1053216.3.5144_45.peg | -
glyceraldehyde-3-phosphate dehydrogenase (NADP+) irreversible | Glyceraldehyde 3-phosphate + H2O + NADP+ -> 3-Phospho-D-glycerate + 2 H+ + NADPH | cytosol | - | IGW_RS19940 | -
Phosphoglycerate Kinase | 3-Phospho-D-glycerate + ATP <-> 3-Phospho-D-glyceroyl phosphate + ADP | cytosol | 2.7.2.3 | 1053216.3.5143_30.peg | -
Diphosphoglyceromutase | 3-Phospho-D-glyceroyl phosphate <-> 2,3-bisphosphonato-D-glycerate(5-) + H+ | cytosol | 5.4.2.4 | WP_001104191.1 or IGW_RS03150 | -
Glyceraldehyde-3-Phosphate Dehydrogenase | Glyceraldehyde 3-phosphate + NAD+ + phosphate <-> 3-Phospho-D-glyceroyl phosphate + H+ + NADH | cytosol | 1.2.1.12, 1.2.1.59 | - | -
D-Glyceraldehyde-3-phosphate:NADP+ oxidoreductase(phosphorylating) | Glyceraldehyde 3-phosphate + NADP+ + phosphate <-> 3-Phospho-D-glyceroyl phosphate + H+ + NADPH | cytosol | 1.2.1.13, 1.2.1.59 | 1053216.3.3995_12.peg | -
Phosphoglycerate Mutase | D-Glycerate 2-phosphate <-> 3-Phospho-D-glycerate | cytosol | 5.4.2.1, 5.4.2.11, 5.4.2.12 | 1053216.3.2412_33.peg or 1053216.3.5145_34.peg | -
Fructose-Bisphosphatase | D-Fructose 1,6-bisphosphate + H2O -> D-Fructose 6-phosphate + phosphate | cytosol | 3.1.3.11 | 1053216.3.4930_10.peg or 1053216.3.5295_10.peg | -
Glucose-6-Phosphate Isomerase | D-Glucose 6-phosphate <-> D-Fructose 6-phosphate | cytosol | 5.3.1.9 | 1053216.3.5359_27.peg | -
Salicin 6 phosphate glucohydrolase | H2O + Salicin 6-phosphate -> 2-(Hydroxymethyl)phenol + beta-D-glucose 6-phosphate | cytosol | 3.2.1.86 | (IGW_RS25675 or WP_000145749.1) or (IGW_RS25675 or WP_000145749.1) | -
Arbutin 6-phosphate glucohydrolase | Arbutin 6-phosphate + H2O -> D-Glucose 6-phosphate + Hydroquinone | cytosol | 3.2.1.86 | WP_000145749.1 or IGW_RS25675 | -
Arbutin 6-phosphate glucohydrolase | Arbutin 6-phosphate + H2O -> beta-D-glucose 6-phosphate + Hydroquinone | cytosol | 3.2.1.86 | (IGW_RS25675 or WP_000145749.1) or (WP_000145749.1 or IGW_RS25675) | -
alcohol dehydrogenase (ethanol) | Ethanol + NAD+ <-> Acetaldehyde + H+ + NADH | cytosol | 1.1.1.1, 1.1.1.71 | (IGW_RS20300 or WP_000437348.1 or WP_001158513.1 or WP_000645292.1 or WP_033671638.1 or IGW_RS11325 or WP_000644536.1 or IGW_RS02635 or IGW_RS13155) or (WP_033671638.1 or WP_000645292.1 or IGW_RS20300 or WP_001158513.1 or WP_000437348.1 or IGW_RS11325 or WP_000644536.1 or IGW_RS02635 or IGW_RS13155) | -
Aldehyde Dehydrogenase (Acetaldehyde, NAD) | Acetaldehyde + H2O + NAD+ -> Acetate + 2 H+ + NADH | cytosol | 1.2.1.3, 1.2.1.5 | WP_000716443.1 or WP_000116801.1 or IGW_RS17830 or IGW_RS07065 or WP_000958324.1 | -
Acetyl Coenzyme A Synthetase | Acetate + ATP + CoA -> Acetyl-CoA + AMP + Diphosphate | cytosol | 6.2.1.1 | IGW_RS01160 | -
pyruvate dehydrogenase (dihydrolipoamide) reversible | S-Acetyldihydrolipoamide + CoA <-> Acetyl-CoA + dihydrolipoamide | cytosol | 2.3.1.12 | IGW_RS04680 or IGW_RS10780 | -
pyruvate dehydrogenase (dihydrolipoamide dehydrogenase) | dihydrolipoamide + NAD+ -> H+ + lipoamide + NADH | cytosol | 1.8.1.4 | IGW_RS03680 or IGW_RS04685 or IGW_RS10785 | -
aldehyde dehydrogenase D glyceraldehyde NAD | D-Glyceraldehyde + H2O + NAD+ -> D-glycerate + 2 H+ + NADH | cytosol | - | IGW_RS17830 or WP_000716443.1 or WP_000116801.1 or IGW_RS07065 or WP_000958324.1 | -
6-phospho-beta-glucosidase | 6-Phospho-beta-D-glucosyl-(1,4)-D-glucose + H2O -> D-Glucose 6-phosphate + D-glucose | cytosol | 3.2.1.86 | (IGW_RS25675 or WP_000145749.1) or (WP_000145749.1 or IGW_RS25675) | -
Hexokinase (D-Glucose:ATP) | ATP + D-glucose -> ADP + D-Glucose 6-phosphate + H+ | cytosol | 2.7.1.1, 2.7.1.2 | IGW_RS03170 or WP_000391706.1 | -
Enolase | D-Glycerate 2-phosphate <-> H2O + Phosphoenolpyruvate | cytosol | 4.2.1.11 | 1053216.3.5146_3.peg | -
Pyruvate Kinase | ADP + H+ + Phosphoenolpyruvate -> ATP + Pyruvate | cytosol | 2.7.1.40 | 1053216.3.1610_36.peg or 1053216.3.293_36.peg | -
L-Lactate Dehydrogenase | L-lactate + NAD+ <-> H+ + NADH + Pyruvate | cytosol | 1.1.1.27 | (WP_000715326.1 or IGW_RS26595 or WP_000820656.1 or WP_000715339.1 or IGW_RS00055 or IGW_RS14960) or (WP_000715326.1 or WP_000715339.1 or WP_000820656.1 or IGW_RS26595 or IGW_RS14960 or IGW_RS00055) | -
phosphoenolpyruvate synthase | ATP + H2O + Pyruvate -> AMP + 2 H+ + Phosphoenolpyruvate + phosphate | cytosol | 2.7.9.2 | WP_000094200.1 or IGW_RS09165 | -
fructose-1-phosphate kinase | ATP + D-Fructose 1-phosphate -> ADP + D-Fructose 1,6-bisphosphate + H+ | cytosol | 2.7.1.56 | unknown gene and (IGW_RS05955 or WP_000640848.1) | -
glucose-1-phosphate adenylyltransferase | ATP + D-Glucose 1-phosphate + H+ -> ADP alpha-D-glucoside(2-) + Diphosphate | cytosol | 2.7.7.27 | IGW_RS00080 and (WP_000504155.1 or WP_000057615.1 or IGW_RS00075) | -
ATPD-glucose 6-phosphotransferase | ATP + beta D-glucose -> ADP + beta-D-glucose 6-phosphate + H+ | cytosol | 2.7.1.1 | WP_000391706.1 or IGW_RS03170 | -
3-Phospho-D-erythronate hydro-lyase | 3-Phospho-D-erythronate <-> H2O + Phosphoenol-4-deoxy-3-tetrulosonate | cytosol | - | WP_000403274.1 or IGW_RS00150 | -
Phosphofructokinase | ATP + D-Tagatose 6-phosphate -> ADP + H+ + D-Tagatose 1,6-biphosphate | cytosol | 2.7.1.11 | (unknown gene and (WP_000640848.1 or IGW_RS05955)) or IGW_RS01515 or (WP_000148227.1 or IGW_RS24130 or IGW_RS24135) | -

Subsystem: Glycolysis/gluconeogenesis